L-citrulline biosynthesis in an organism or community that the file does not name
Subsystem of filtered-Reactions.tbl (DriesClose/Validation-PaRMMoSaHN), a genome-scale metabolic model of an organism or community that the file does not name. It holds 6 reactions and 7 genes.

1. L-Glutamine amidohydrolase (rxn00189_c0), EC 3.5.1.38, 3.5.1.2
   H2O + L-Glutamine => L-Glutamate + NH3  (cytosol)
   Genes: MAHDIM_06835 and MAHDIM_08320

2. ATP:L-glutamate 5-phosphotransferase (rxn00179_c0), EC 2.7.2.11
   ATP + L-Glutamate <=> ADP + L-Glutamyl 5-phosphate  (cytosol)
   Genes: MAHDIM_09070

3. L-glutamate-5-semialdehyde:NADP+ 5-oxidoreductase (phosphorylating) (rxn02373_c0), EC 1.2.1.41
   H+ + NADPH + L-Glutamyl 5-phosphate => Phosphate + NADP + L-Glutamate5-semialdehyde  (cytosol)
   Genes: MAHDIM_09065

4. Carbamoyl-phosphate:L-ornithine carbamoyltransferase (rxn01019_c0), EC 2.1.3.3
   Carbamoylphosphate + Ornithine => Phosphate + H+ + Citrulline  (cytosol)
   Genes: MAHDIM_04755 or MAHDIM_09605 or MAHDIM_11700

5. D-Glutamine amidohydrolase (rxn01153_c0), EC 3.5.1.38, 3.5.1.2
   H2O + D-Glutamine => NH3 + D-Glutamate  (cytosol)
   Genes: MAHDIM_06835 and MAHDIM_08320

6. (S)-4-Amino-5-oxopentanoate:NADP+ 5-oxidoreductase (rxn02990_c0), EC 1.2.1.41
   NADPH + L-Glutamyl 1-phosphate => Phosphate + NADP + L-Glutamate1-semialdehyde  (cytosol)
   Genes: MAHDIM_09065

Genes: MAHDIM_09070, MAHDIM_06835, MAHDIM_08320, MAHDIM_04755, MAHDIM_09605, MAHDIM_11700, MAHDIM_09065